AGORA2 Helicobacter pylori Hp A 17: Pyrimidine synthesis
Organism: Helicobacter pylori Hp A 17
9 reactions and 11 genes.
Reactions are grouped by the subsystem they have in other AGORA2 strains.

- 2 ATP + L-glutamine + H2O + Bicarbonate => 2 ADP + Carbamoyl phosphate + L-glutamate + 2 H+ + phosphate in the cytoplasm. Carbamoyl-Phosphate Synthase (Glutamine-Hydrolysing) (EC 6.3.5.5), encoded by 992036.3.1013_1.peg or 992036.3.1355_4.peg.
- L-aspartate + Carbamoyl phosphate => N-Carbamoyl-L-aspartate + H+ + phosphate in the cytoplasm. aspartate carbamoyltransferase (EC 2.1.3.2), encoded by 992036.3.459_5.peg.
- (S)-dihydroorotate + H2O <=> N-Carbamoyl-L-aspartate + H+ in the cytoplasm. Dihydroorotase (EC 3.5.2.3), encoded by 992036.3.649_6.peg.
- ATP + L-glutamine + H2O + UTP => ADP + CTP + L-glutamate + 2 H+ + phosphate in the cytoplasm. CTP Synthase (Glutamine) (EC 6.3.4.2), encoded by 992036.3.438_19.peg.
- (S)-dihydroorotate + Ubiquinone-8 => Orotate + Ubiquinol-8 in the cytoplasm. dihydoorotic acid dehydrogenase (quinone8) (EC 1.3.5.2), encoded by 992036.3.530_7.peg.
- Orotate + 5-Phospho-alpha-D-ribose 1-diphosphate => Orotidine 5-phosphate + Diphosphate in the cytoplasm. Orotidine-5-phosphate pyrophosphate phosphoribosyltransferase (EC 2.4.2.10), encoded by 992036.3.1379_13.peg.
- H+ + Orotidine 5-phosphate => CO2 + UMP in the cytoplasm. Orotidine-5-Phosphate Decarboxylase (EC 4.1.1.23), encoded by 992036.3.89_14.peg.
- (S)-dihydroorotate + Menaquinone 8 => Menaquinol 8 + Orotate in the cytoplasm. dihydroorotic acid (menaquinone-8) (EC 1.3.5.2), encoded by 992036.3.530_7.peg.
- alpha-D-Ribose 5-phosphate + uracil <=> H2O + Pseudouridine 5-phosphate in the cytoplasm. yUMP synthetase (EC 4.2.1.70), encoded by (unknown gene and AYS14_RS05645) or (AYS14_RS07570 and unknown gene and AYS14_RS03910 and unknown genes.